m-cresol degradation in Hyphomicrobium nitrativorans
Subsystem of Hyphomicrobium-nitrativorans (paromita98/RECONSTRUCTION-OF-GENOME-SCALE-METABOLIC-MODEL), a genome-scale metabolic model of Hyphomicrobium nitrativorans. It holds 11 reactions and 2 genes.

reaction | equation | compartment | EC | gene rule | PMID
rxn00958_c0: 4-Hydroxybenzaldehyde:NADP+ oxidoreductase | H2O + NADP + p-Hydroxybenzaldehyde <=> 2 H+ + NADPH + 4-Hydroxybenzoate | cytosol | 1.2.1.7 | - | -
rxn01033_c0: benzaldehyde:NADP+ oxidoreductase | H2O + NADP + Benzaldehyde <=> 2 H+ + NADPH + Benzoate | cytosol | 1.2.1.7 | - | -
rxn01902_c0: Phenylethylalcohol:NAD+ oxidoreductase | NAD + 2-phenylethanol <=> H+ + NADH + alpha-Tolualdehyde | cytosol | 1.1.1.1 | - | -
rxn02996_c0: 4-Hydroxyphenylethanol:NAD+ oxidoreductase | NAD + Tyrosol <=> H+ + NADH + 4-Hydroxyphenylacetaldehyde | cytosol | 1.1.1.1 | - | -
rxn03601_c0: p-Methylbenzaldehyde:NADP+ oxidoreductase | H2O + NADP + p-Tolualdehyde <=> 2 H+ + NADPH + Toluate | cytosol | 1.2.1.28 | NC_022997_1_1481145_1479727 | -
rxn12782_c0: Benzaldehyde dehydrogenase | H2O + NAD + p-Tolualdehyde <=> 2 H+ + NADH + Toluate | cytosol | 1.2.1.7 | - | -
rxn03934_c0: rxn03934 | H2O + NADP + o-Tolualdehyde <=> 2 H+ + NADPH + o-Toluate | cytosol | 1.2.1.28 | NC_022997_1_1481145_1479727 | -
rxn03935_c0: rxn03935 | H2O + NADP + m-Tolualdehyde <=> 2 H+ + NADPH + m-toluate | cytosol | 1.2.1.28 | NC_022997_1_1481145_1479727 | -
rxn12781_c0: Benzaldehyde dehydrogenase | H2O + NAD + m-Tolualdehyde <=> 2 H+ + NADH + m-toluate | cytosol | 1.2.1.7 | - | -
rxn07481_c0: 3-hydroxybenzaldehyde:NADP+ oxidoreductase | H2O + NADP + 3-Hydroxybenzaldehyde <=> 2 H+ + NADPH + 3-Hydroxybenzoate | cytosol | 1.2.1.7 | - | -
rxn01884_c0: 3-hydroxybenzoate,NADH:oxygen oxidoreductase (6-hydroxylating) | H+ + O2 + NADH + 3-Hydroxybenzoate => H2O + NAD + Gentisate | cytosol | 1.14.13.24 | NC_022997_1_3427673_3426570 | -